# Quorum sensing - Psychrobacter sp. KFRI-CH2-11
KEGG pathway psyk02024
Organism: Psychrobacter sp. KFRI-CH2-11 (Prokaryotes > Bacteria > other Gammaproteobacteria > Psychrobacter)
Genes are placed on KEGG's reference pathway by orthology. The organism may not use every step.
Class: Cellular Processes > Cellular community - prokaryotes

Interactions and regulation (reference wiring, genes placed by orthology)
- Succinate semialdehyde inhibits AADH33_08575 [blcR].

Genes
- hfq (AADH33_07610): (GenBank) RNA chaperone Hfq [K03666]
- AADH33_02985: anthranilate synthase component I family protein [K01657; EC 4.1.3.27]
- AADH33_10630: anthranilate synthase component I family protein [K01657; EC 4.1.3.27]
- AADH33_02980: aminodeoxychorismate/anthranilate synthase component II [K01658; EC 4.1.3.27]
- AADH33_07255: aminodeoxychorismate/anthranilate synthase component II [K01658; EC 4.1.3.27]
- AADH33_07665: 3-deoxy-7-phosphoheptulonate synthase [K01626; EC 2.5.1.54]
- AADH33_06465: ABC transporter ATP-binding protein [K02052]
- AADH33_08575: IclR family transcriptional regulator [K20539]
- AADH33_01750: AMP-binding protein [K01897; EC 6.2.1.3]
- AADH33_01755: AMP-binding protein [K01897; EC 6.2.1.3]
- AADH33_06130: AMP-binding protein [K01897; EC 6.2.1.3]
- AADH33_06140: AMP-binding protein [K01897; EC 6.2.1.3]
- AADH33_00820: Fur family transcriptional regulator [K09823]
- ribA (AADH33_11600): (GenBank) GTP cyclohydrolase II [K01497; EC 3.5.4.25]
- ribD (AADH33_00030): (GenBank) bifunctional diaminohydroxyphosphoribosylaminopyrimidine deaminase/5-amino-6-(5-phosphoribosylamino)uracil reductase RibD [K11752; EC 3.5.4.26, 1.1.1.193]
- AADH33_03585: efflux transporter outer membrane subunit [K18139]
- yidC (AADH33_00015): (GenBank) membrane protein insertase YidC [K03217]
- secE (AADH33_01610): (GenBank) preprotein translocase subunit SecE [K03073]
- secG (AADH33_12590): (GenBank) preprotein translocase subunit SecG [K03075]
- secY (AADH33_10090): (GenBank) preprotein translocase subunit SecY [K03076]
- yajC (AADH33_05720): (GenBank) preprotein translocase subunit YajC [K03210]
- secA (AADH33_11435): (GenBank) preprotein translocase subunit SecA [K03070; EC 7.4.2.8]
- ftsY (AADH33_07540): (GenBank) signal recognition particle-docking protein FtsY [K03110]
- secB (AADH33_03690): (GenBank) protein-export chaperone SecB [K03071]
- ffh (AADH33_02640): (GenBank) signal recognition particle protein [K03106; EC 3.6.5.4]
